AGORA2 Streptococcus pyogenes M1 GAS, a genome-scale metabolic model of Streptococcus pyogenes M1 GAS: subsystems with one or two reactions

Benzoate degradation
1. 4-oxalocrotonate tautomerase (2HMCOXT), EC 5.3.2.6
   2-Hydroxymuconate ⇌ 4-Oxalocrotonate  (cytosol)
   Genes: SPy_1139

Tryptophan metabolism
1. Acetyl Coenzyme A C-Acetyltransferase (ACACT1r), EC 2.3.1.9
   2 Acetyl-CoA ⇌ Acetoacetyl-CoA + CoA  (cytosol)
   Genes: (SPy_0140 or SPy_0524 or SPy_1637) or (SPy_1637 or SPy_0524 or SPy_0140)

Nucleotide salvage pathway
1. Adenine Phosphoribosyltransferase (ADPT), EC 2.4.2.7, 2.4.2.8
   Adenine + 5-Phospho-alpha-D-ribose 1-diphosphate → AMP + Diphosphate  (cytosol)
   Genes: SPy_0927
2. uracil phosphoribosyltransferase (UPPRT), EC 2.4.2.9
   5-Phospho-alpha-D-ribose 1-diphosphate + uracil → Diphosphate + UMP  (cytosol)
   Genes: SPy_0830 and (SPy_0830 or SPy_0392)

Ascorbate and aldarate metabolism
1. L-ascorbate 6-phosphate lactonase (ASCBPL), EC 3.1.1.-
   L-ascorbate-6-phosphate + H2O → 3-keto-L-gulonate-6-phosphate + H+  (cytosol)
   Genes: SPy_0182

Beta-alanine metabolism
1. Aspartate 1-Decarboxylase (ASP1DC), EC 4.1.1.11, 4.1.1.15
   L-aspartate + H+ → beta-alanine + CO2  (cytosol)

Biotin metabolism
1. biotin-carboxyl-carrier-protein:carbon-dioxide ligase (ADP-forming) (BTNCLi)
   Holocarboxylase (biotin covalent bound to Lys residue of apoC) + ATP + Bicarbonate → ADP + Carboxybiotin-carboxyl-carrier protein + H+ + phosphate  (cytosol)
   Genes: SPy_1362 and SPy_1747 and SPy_1745 and unknown gene

Heme synthesis
1. Coproporphyrinogen Oxidase (O2 Required) (CPPPGO), EC 1.3.3.3
   Coproporphyrinogen III + 2 H+ + O2 → 2 CO2 + 2 H2O + Protoporphyrinogen IX  (cytosol)
   Genes: SPy_1040

Drug metabolism
1. Cytidine Deaminase (Gemcitabine) (DFDCYTDD)
   Gemcitabine + H2O + H+ → 2,2-Difluorodeoxyuridine + Ammonium  (cytosol)
   Genes: 160490.1.1075.peg
2. B-Galactosidase (Lactulose), Extracellular (GALASE_LACTLe)
   H2O + Lactulose → D-Fructose + D-Galactose  (extracellular space)
   Genes: 160490.1.1384_8.peg

Nucleotide sugar metabolism
1. Glucose-1-Phosphate Thymidylyltransferase (G1PTT), EC 2.7.7.24
   dTTP + D-Glucose 1-phosphate + H+ → dTDP-glucose(2-) + Diphosphate  (cytosol)
   Genes: SPy_0933
2. DTDPglucose 4, 6-Dehydratase (TDPGDH), EC 4.2.1.46
   dTDP-glucose(2-) → dTDP-4-dehydro-6-deoxy-alpha-D-glucose(2-) + H2O  (cytosol)
   Genes: SPy_0936

Urea cycle
1. L-Glutamate 5-Semialdehyde Dehydratase (Spontaneous) (G5SADs)
   L-Glutamate 5-semialdehyde → 1-Pyrroline-5-carboxylate + H2O + H+  (cytosol)
2. ornithine carbamoyltransferase (OCBT), EC 2.1.3.3
   Carbamoyl phosphate + Ornithine ⇌ L-citrulline + H+ + phosphate  (cytosol)
   Genes: SPy_1544

Glycine, serine, alanine, and threonine metabolism
1. Glycine Hydroxymethyltransferase, Reversible (GHMT2r), EC 2.1.2.1
   L-serine + 5,6,7,8-Tetrahydrofolate ⇌ Glycine + H2O + 5,10-Methylenetetrahydrofolate  (cytosol)
   Genes: SPy_1145

tRNA Charging
1. Glutamyl-tRNA synthetase (GLUTRS), EC 6.1.1.17
   ATP + L-glutamate + tRNA (Glu) → AMP + L-Glutamyl-tRNA(Glu) + Diphosphate  (cytosol)
   Genes: SPy_0239

Miscellaneous
1. Carboxylic Acid Dissociation (H2CO3D), EC 4.2.1.1
   CO2 + H2O ⇌ H+ + Bicarbonate  (cytosol)
   Genes: SPy_0237

Lysine metabolism
1. L-2-Amino-6-oxopimelate conversion to 2,3,4,5-Tetrahydrodipicolinate (spontaneous) (L2A6ODs)
   L-2-Amino-6-oxopimelate → H2O + H+ + 2,3,4,5-Tetrahydrodipicolinate  (cytosol)

Unassigned
1. Oxaloacetate Decarboxylase (OAADC), EC 1.1.1.38, 1.1.1.40, 4.1.1.-, 4.1.1.3
   H+ + Oxaloacetate → CO2 + Pyruvate  (cytosol)
   Genes: (SPy_1191 or SPy_1174) or (SPy_1183 or SPy_1176) or (SPy_1184 or SPy_1177)
2. ATP:(R)-Glycerate 3-Phosphotransferase Ec:2.7.1.31 (r0339)
   ATP + D-glycerate → 3-Phospho-D-glycerate + ADP + H+  (cytosol)
   Genes: SPy_1903

Oxidative phosphorylation
1. Inorganic Diphosphatase (PPA), EC 3.6.1.1
   H2O + Diphosphate → H+ + 2 phosphate  (cytosol)
   Genes: SPy_0380

Lipoate metabolism
1. RE1944 (RE1944C), EC 2.3.1.65
   ATP + Lipoate ⇌ lipoyl-AMP(1-) + Diphosphate  (cytosol)
   Genes: SPy_1214 or SPy_1033

ROS detoxification
1. Superoxide Dismutase (SPODM), EC 1.15.1.1
   2 H+ + 2 superoxide → Hydrogen peroxide + O2  (cytosol)
   Genes: SPy_1406
2. hydrogen peroxide reductase (thioredoxin) (THIORDXi), EC 1.11.1.7
   Hydrogen peroxide + Reduced thioredoxin → 2 H2O + Oxidized thioredoxin  (cytosol)
   Genes: SPy_1835

Lipopolysaccharide biosynthesis
1. dTDP-4-dehydrorhamnose reductase, reversible (TDPDRRr), EC 1.1.1.133
   dTDP-4-dehydro-6-deoxy-L-mannose(2-) + H+ + NADPH ⇌ dTDP-L-rhamnose + NADP+  (cytosol)
   Genes: SPy_0784

Thiamine metabolism
1. thiazole phosphate synthesis (THZPSN)
   ATP + L-cysteine + 1-deoxy-D-xylulose 5-phosphate + L-tyrosine → 4-Hydroxy-benzyl alcohol + 4-Methyl-5-(2-phosphoethyl)-thiazole + L-alanine + AMP + CO2 + H2O + H+ + Diphosphate  (cytosol)
   Genes: unknown genes and SPy_1122
2. Thiamin Pyrophosphokinase (Ec 2.7.6.2) (TMDPK)
   ATP + Thiamin → AMP + H+ + Thiamine diphosphate  (cytosol)
   Genes: SPy_0265

Others
1. Peptide-methionine thioredoxin-disulfide S-oxidoreductase (TRDOXOX)
   H2O + Peptide-L-methionine + Oxidized thioredoxin ⇌ Peptide-L-methionine (R)-S-oxide + Reduced thioredoxin  (cytosol)
   Genes: SPy_1055 or SPy_1557

Sulfur metabolism
1. Thioredoxin reductase (EC 1.8.1.9) (TRDRr)
   H+ + NADPH + Oxidized thioredoxin ⇌ NADP+ + Reduced thioredoxin  (cytosol)
   Genes: SPy_0850

Tyrosine metabolism
1. Tyrosine Transaminase (TYRTA), EC 2.6.1.1, 2.6.1.5, 2.6.1.57, 2.6.1.9
   2-Oxoglutarate + L-tyrosine ⇌ 3-(4-hydroxyphenyl)pyruvate + L-glutamate  (cytosol)
   Genes: SPy_0650

Bile acid synthesis
1. Xanthosine-5-Phosphate:Ammonia Ligase (AMP-Forming) (r0301), EC 6.3.4.1
   ATP + Ammonium + Xanthosine 5-phosphate → AMP + GMP + 2 H+ + Diphosphate  (cytosol)